One subsystem of Ochrobactrum_A_rhizosphaerae_MAG_02_testmultiplegenomes (TheMEMOLab/SalmonMicrobialGenomeAtlas_SMGA), a genome-scale metabolic model of an organism or community that the file does not name: 28 reactions and 33 genes.

1. 1-Pyrroline-4-hydroxy-2-carboxylate aminohydrolase (decyclizing)
   1-Pyrroline-4-hydroxy-2-carboxylate + H2O + H+ <-> 2,5-Dioxopentanoate + Ammonium  (cytosol)
   Genes: Ochrobactrum_A_rhizosphaerae_MAG_02__testmultiplegenomes.RAST.CDS.1990

2. trans-4-Hydroxy-L-proline 2-epimerase
   trans-4-hydroxy-L-proline <-> cis-4-Hydroxy-D-proline  (cytosol)
   Genes: Ochrobactrum_A_rhizosphaerae_MAG_02__testmultiplegenomes.RAST.CDS.799

3. 5-deoxyadenosine nuclosidase
   5-Deoxyadenosine + H2O -> 5-deoxyribose + Adenine  (cytosol)

4. Trans-aconitate methyltransferase, EC 2.1.1.144
   trans-Aconitate + S-Adenosyl-L-methionine -> E-3-carboxy-2-pentenedioate 6-methyl ester + S-Adenosyl-L-homocysteine  (cytosol)
   Genes: Ochrobactrum_A_rhizosphaerae_MAG_02__testmultiplegenomes.RAST.CDS.3183

5. acetylornithine transaminase, EC 2.6.1.11
   N(2)-acetyl-L-ornithine + 2-Oxoglutarate <-> 2-acetamido-5-oxopentanoate + L-glutamate  (cytosol)
   Genes: Ochrobactrum_A_rhizosphaerae_MAG_02__testmultiplegenomes.RAST.CDS.29

6. glutamate 5-kinase, EC 2.7.2.11
   ATP + L-glutamate -> ADP + L-Glutamate 5-phosphate  (cytosol)
   Genes: Ochrobactrum_A_rhizosphaerae_MAG_02__testmultiplegenomes.RAST.CDS.1693

7. Glutamate-5-semialdehyde dehydrogenase, reversible
   L-Glutamate 5-phosphate + H+ + NADPH <-> L-Glutamate 5-semialdehyde + NADP+ + phosphate  (cytosol)
   Genes: Ochrobactrum_A_rhizosphaerae_MAG_02__testmultiplegenomes.RAST.CDS.1694

8. ornithine transacetylase, EC 2.3.1.35
   N(2)-acetyl-L-ornithine + L-glutamate <-> N-acetyl-L-glutamate(2-) + Ornithine  (cytosol)
   Genes: Ochrobactrum_A_rhizosphaerae_MAG_02__testmultiplegenomes.RAST.CDS.2289

9. acetylglutamate kinase, EC 2.7.2.8
   N-acetyl-L-glutamate(2-) + ATP -> N-acetyl-L-gamma-glutamyl phosphate(3-) + ADP  (cytosol)
   Genes: Ochrobactrum_A_rhizosphaerae_MAG_02__testmultiplegenomes.RAST.CDS.823 or Ochrobactrum_A_rhizosphaerae_MAG_02__testmultiplegenomes.RAST.CDS.2618

10. ornithine cyclodeaminase, EC 4.3.1.12
   Ornithine -> Ammonium + L-proline  (cytosol)
   Genes: Ochrobactrum_A_rhizosphaerae_MAG_02__testmultiplegenomes.RAST.CDS.3348 or Ochrobactrum_A_rhizosphaerae_MAG_02__testmultiplegenomes.RAST.CDS.1191

11. L-ProlineNADP+ 5-oxidoreductase
   NADP+ + L-proline <-> 1-Pyrroline-5-carboxylate + 2 H+ + NADPH  (cytosol)
   Genes: Ochrobactrum_A_rhizosphaerae_MAG_02__testmultiplegenomes.RAST.CDS.3557

12. L-ProlineNAD+ 5-Oxidoreductase, EC 1.5.1.2, 1.5.99.8
   NAD+ + L-proline -> 1-Pyrroline-5-carboxylate + 2 H+ + NADH  (cytosol)
   Genes: Ochrobactrum_A_rhizosphaerae_MAG_02__testmultiplegenomes.RAST.CDS.3557

13. Proline Dehydrogenase, EC 1.5.-.-, 1.5.99.8
   FAD + L-proline -> 1-Pyrroline-5-carboxylate + FADH2 + H+  (cytosol)
   Genes: Ochrobactrum_A_rhizosphaerae_MAG_02__testmultiplegenomes.RAST.CDS.195

14. Agmantine deiminase
   agmatinium(2+) + H2O -> N-Carbamoylputrescine + Ammonium  (cytosol)
   Genes: Ochrobactrum_A_rhizosphaerae_MAG_02__testmultiplegenomes.RAST.CDS.1674

15. agmatinase, EC 3.5.3.11
   agmatinium(2+) + H2O -> Putrescine + Urea  (cytosol)
   Genes: Ochrobactrum_A_rhizosphaerae_MAG_02__testmultiplegenomes.RAST.CDS.2449

16. carboxyspermidine:NADP+ oxidoreductase, EC 1.5.1.43
   L-Aspartate 4-semialdehyde + NADPH + Putrescine <-> Carboxyspermidine + H2O + NADP+  (cytosol)
   Genes: Ochrobactrum_A_rhizosphaerae_MAG_02__testmultiplegenomes.RAST.CDS.58

17. carboxyspermidine decarboxylase, EC 4.1.1, 4.1.1.96
   Carboxyspermidine + 2 H+ -> CO2 + Spermidine  (cytosol)
   Genes: Ochrobactrum_A_rhizosphaerae_MAG_02__testmultiplegenomes.RAST.CDS.59

18. Spermidine:putrescine 4-aminobutyltransferase
   Putrescine + Spermidine <-> trimethylenediaminium + Homospermidine  (cytosol)
   Genes: Ochrobactrum_A_rhizosphaerae_MAG_02__testmultiplegenomes.RAST.CDS.1898

19. Putrescine:putrescine 4-aminobutyltransferase (ammonia-forming)
   2 Putrescine <-> Homospermidine + Ammonium  (cytosol)
   Genes: Ochrobactrum_A_rhizosphaerae_MAG_02__testmultiplegenomes.RAST.CDS.1898

20. urease, EC 3.5.1.5
   H2O + 2 H+ + Urea -> CO2 + 2 Ammonium  (cytosol)
   Genes: (Ochrobactrum_A_rhizosphaerae_MAG_02__testmultiplegenomes.RAST.CDS.1882 and Ochrobactrum_A_rhizosphaerae_MAG_02__testmultiplegenomes.RAST.CDS.1881 and Ochrobactrum_A_rhizosphaerae_MAG_02__testmultiplegenomes.RAST.CDS.1883 and Ochrobactrum_A_rhizosphaerae_MAG_02__testmultiplegenomes.RAST.CDS.1876) or (Ochrobactrum_A_rhizosphaerae_MAG_02__testmultiplegenomes.RAST.CDS.1879 and Ochrobactrum_A_rhizosphaerae_MAG_02__testmultiplegenomes.RAST.CDS.1877 and Ochrobactrum_A_rhizosphaerae_MAG_02__testmultiplegenomes.RAST.CDS.1880)

21. amidase, EC 3.5.1.4
   4-Guanidinobutanamide + H2O -> 4-Guanidinobutanoate + Ammonium  (cytosol)
   Genes: Ochrobactrum_A_rhizosphaerae_MAG_02__testmultiplegenomes.RAST.CDS.2296

22. amidase, EC 3.5.1.11, 3.5.1.4
   H2O + 2-Phenylacetamide -> Ammonium + phenylacetate  (cytosol)
   Genes: Ochrobactrum_A_rhizosphaerae_MAG_02__testmultiplegenomes.RAST.CDS.2296

23. amidase, EC 3.5.1.4
   Acetamide + H2O -> Acetate + Ammonium  (cytosol)
   Genes: Ochrobactrum_A_rhizosphaerae_MAG_02__testmultiplegenomes.RAST.CDS.2296

24. amidase, EC 3.5.1.4
   Acrylamide + H2O -> acrylate + Ammonium  (cytosol)
   Genes: Ochrobactrum_A_rhizosphaerae_MAG_02__testmultiplegenomes.RAST.CDS.2296

25. Creatinine iminohydrolase
   creatinine + H2O + H+ <-> N-Methylhydantoin + Ammonium  (cytosol)
   Genes: Ochrobactrum_A_rhizosphaerae_MAG_02__testmultiplegenomes.RAST.CDS.2530 or Ochrobactrum_A_rhizosphaerae_MAG_02__testmultiplegenomes.RAST.CDS.2923

26. N-Methylimidazolidine-2,4-dione amidohydrolase (ATP-hydrolysing)
   ATP + 2 H2O + N-Methylhydantoin <-> ADP + 2 H+ + N-Carbamoylsarcosine + phosphate  (cytosol)
   Genes: Ochrobactrum_A_rhizosphaerae_MAG_02__testmultiplegenomes.RAST.CDS.1047 or Ochrobactrum_A_rhizosphaerae_MAG_02__testmultiplegenomes.RAST.CDS.1046

27. 2-dehydro-3-deoxy-phosphogluconate aldolase, EC 4.1.3.16, 4.1.3.42
   4-hydroxy-2-oxoglutarate(2-) <-> glyoxylate + Pyruvate  (cytosol)
   Genes: (Ochrobactrum_A_rhizosphaerae_MAG_02__testmultiplegenomes.RAST.CDS.1073 or Ochrobactrum_A_rhizosphaerae_MAG_02__testmultiplegenomes.RAST.CDS.1904) and (Ochrobactrum_A_rhizosphaerae_MAG_02__testmultiplegenomes.RAST.CDS.1073 or Ochrobactrum_A_rhizosphaerae_MAG_02__testmultiplegenomes.RAST.CDS.1904)

28. methylthioadenosine nucleosidase, EC 3.2.2.16, 3.2.2.9
   5-Methylthioadenosine + H2O -> 5-Methylthio-D-ribose + Adenine  (cytosol)
   Genes: Ochrobactrum_A_rhizosphaerae_MAG_02__testmultiplegenomes.RAST.CDS.117 and Ochrobactrum_A_rhizosphaerae_MAG_02__testmultiplegenomes.RAST.CDS.117

Genes: Ochrobactrum_A_rhizosphaerae_MAG_02__testmultiplegenomes.RAST.CDS.1990, Ochrobactrum_A_rhizosphaerae_MAG_02__testmultiplegenomes.RAST.CDS.799, Ochrobactrum_A_rhizosphaerae_MAG_02__testmultiplegenomes.RAST.CDS.823, Ochrobactrum_A_rhizosphaerae_MAG_02__testmultiplegenomes.RAST.CDS.2618, Ochrobactrum_A_rhizosphaerae_MAG_02__testmultiplegenomes.RAST.CDS.3183, Ochrobactrum_A_rhizosphaerae_MAG_02__testmultiplegenomes.RAST.CDS.29, Ochrobactrum_A_rhizosphaerae_MAG_02__testmultiplegenomes.RAST.CDS.1674, Ochrobactrum_A_rhizosphaerae_MAG_02__testmultiplegenomes.RAST.CDS.2449, Ochrobactrum_A_rhizosphaerae_MAG_02__testmultiplegenomes.RAST.CDS.2296, Ochrobactrum_A_rhizosphaerae_MAG_02__testmultiplegenomes.RAST.CDS.2530, Ochrobactrum_A_rhizosphaerae_MAG_02__testmultiplegenomes.RAST.CDS.2923, Ochrobactrum_A_rhizosphaerae_MAG_02__testmultiplegenomes.RAST.CDS.59, Ochrobactrum_A_rhizosphaerae_MAG_02__testmultiplegenomes.RAST.CDS.58, Ochrobactrum_A_rhizosphaerae_MAG_02__testmultiplegenomes.RAST.CDS.1073, Ochrobactrum_A_rhizosphaerae_MAG_02__testmultiplegenomes.RAST.CDS.1904, Ochrobactrum_A_rhizosphaerae_MAG_02__testmultiplegenomes.RAST.CDS.1694, Ochrobactrum_A_rhizosphaerae_MAG_02__testmultiplegenomes.RAST.CDS.1693, Ochrobactrum_A_rhizosphaerae_MAG_02__testmultiplegenomes.RAST.CDS.1047, Ochrobactrum_A_rhizosphaerae_MAG_02__testmultiplegenomes.RAST.CDS.1046, Ochrobactrum_A_rhizosphaerae_MAG_02__testmultiplegenomes.RAST.CDS.117, Ochrobactrum_A_rhizosphaerae_MAG_02__testmultiplegenomes.RAST.CDS.3348, Ochrobactrum_A_rhizosphaerae_MAG_02__testmultiplegenomes.RAST.CDS.1191, Ochrobactrum_A_rhizosphaerae_MAG_02__testmultiplegenomes.RAST.CDS.2289, Ochrobactrum_A_rhizosphaerae_MAG_02__testmultiplegenomes.RAST.CDS.3557, Ochrobactrum_A_rhizosphaerae_MAG_02__testmultiplegenomes.RAST.CDS.195, Ochrobactrum_A_rhizosphaerae_MAG_02__testmultiplegenomes.RAST.CDS.1898, Ochrobactrum_A_rhizosphaerae_MAG_02__testmultiplegenomes.RAST.CDS.1882, Ochrobactrum_A_rhizosphaerae_MAG_02__testmultiplegenomes.RAST.CDS.1881, Ochrobactrum_A_rhizosphaerae_MAG_02__testmultiplegenomes.RAST.CDS.1883, Ochrobactrum_A_rhizosphaerae_MAG_02__testmultiplegenomes.RAST.CDS.1876, Ochrobactrum_A_rhizosphaerae_MAG_02__testmultiplegenomes.RAST.CDS.1879, Ochrobactrum_A_rhizosphaerae_MAG_02__testmultiplegenomes.RAST.CDS.1877, Ochrobactrum_A_rhizosphaerae_MAG_02__testmultiplegenomes.RAST.CDS.1880

Subsystem: Arginine and proline metabolism